bg11-EX_photon_e478.046-treatment_4h_36Context_Model (extrevaro/e-merlin): Cysteine Metabolism
Organism: an organism or community that the file does not name
6 reactions and 7 genes.
The model file names no subsystems; reactions are grouped by the subsystem or pathway that their identifiers have in BiGG, VMH, KEGG or MetaCyc, so a group may be only a fragment of its pathway.

reaction | equation | compartment | EC | gene rule | PMID
Adenylyl-sulfate kinase | ATP C10H12N5O13P3 + Adenosine 5'-phosphosulfate → ADP C10H12N5O10P2 + H+ + 3'-Phosphoadenylyl sulfate | cytosol | 2.7.1.25 | SGL_RS03840 | -
Phosphoadenylyl-sulfate reductase (thioredoxin) | 3'-Phosphoadenylyl sulfate + Reduced thioredoxin → 2 H+ + Adenosine 3',5'-bisphosphate + Sulfite + Oxidized thioredoxin | cytosol | 1.8.4.8 | SGL_RS03060 | -
3',5'-bisphosphate nucleotidase | H2O + Adenosine 3',5'-bisphosphate → Phosphate + AMP C10H12N5O7P | cytosol | 3.1.3.7, 3.1.3.97 | SGL_RS16880 | -
Serine O-acetyltransferase | Acetyl-CoA + L-Serine → CoA + O-Acetyl-L-serine | cytosol | 2.3.1.30 | SGL_RS10115 | -
Cysteine synthase | O-Acetyl-L-serine + Hydrogen sulfide → H+ + Acetate + L-Cysteine | cytosol | 2.5.1.47, 2.5.1.65 | SGL_RS02310 or SGL_RS06370 | -
Cysteine transaminase | 2-Oxoglutarate + L-Cysteine ⇌ L-Glutamate + Mercaptopyruvate | cytosol | 2.6.1.1, 2.6.1.3 | SGL_RS13785 | -